# Nucleotide metabolism - Thermanaerosceptrum fracticalcis
KEGG pathway tfr01232
Organism: Thermanaerosceptrum fracticalcis (Prokaryotes > Bacteria > Clostridia > Thermanaerosceptrum)
Genes are placed on KEGG's reference pathway by orthology. The organism may not use every step.
Class: Pathway map

Guanine ribonucleotide biosynthesis, IMP => GDP,GTP (module M00050, complete in this genome):
(1) IMP => Xanthosine 5'-phosphate. IMP + NAD+ + H2O <=> Xanthosine 5'-phosphate + NADH + H+ (R01130, EC 1.1.1.205). Catalysed by IMP dehydrogenase: guaB (BR63_04655).
(2) Xanthosine 5'-phosphate => GMP. ATP + Xanthosine 5'-phosphate + Ammonia <=> AMP + Diphosphate + GMP (R01230, EC 6.3.5.2). Catalysed by GMP synthase (glutamine-hydrolysing): guaA (BR63_09545). Alternatively: ATP + Xanthosine 5'-phosphate + L-Glutamine + H2O <=> AMP + Diphosphate + GMP + L-Glutamate (R01231, EC 6.3.5.2). Catalysed by GMP synthase (glutamine-hydrolysing): guaA.
(3) GMP <=> GDP. ATP + GMP <=> ADP + GDP (R00332, EC 2.7.4.8). Catalysed by guanylate kinase: BR63_06515.
(4) GDP <=> GTP. ATP + GDP <=> ADP + GTP (R00330, EC 2.7.4.6). Catalysed by nucleoside-diphosphate kinase: BR63_14510.

Pyrimidine ribonucleotide biosynthesis, UMP => UDP/UTP,CDP/CTP (module M00052, complete in this genome):
(1) UMP <=> UDP. ATP + UMP <=> ADP + UDP (R00158, EC 2.7.4.22). Catalysed by uridylate kinase: BR63_05085.
(2) UDP <=> UTP. ATP + UDP <=> ADP + UTP (R00156, EC 2.7.4.6). Catalysed by nucleoside-diphosphate kinase: BR63_14510.
(3) UTP => CTP. ATP + UTP + Ammonia <=> ADP + Orthophosphate + CTP (R00571, EC 6.3.4.2). Catalysed by CTP synthase: BR63_12645. Alternatively: ATP + UTP + L-Glutamine + H2O <=> ADP + Orthophosphate + CTP + L-Glutamate (R00573, EC 6.3.4.2). Catalysed by CTP synthase: BR63_12645.
(4) CTP <=> CDP. ATP + CDP <=> ADP + CTP (R00570, EC 2.7.4.6). Catalysed by nucleoside-diphosphate kinase: BR63_14510.

Adenine ribonucleotide biosynthesis, IMP => ADP,ATP (module M00049, complete in this genome):
(1) IMP => N6-(1,2-Dicarboxyethyl)-AMP. GTP + IMP + L-Aspartate <=> GDP + Orthophosphate + N6-(1,2-Dicarboxyethyl)-AMP (R01135, EC 6.3.4.4). Catalysed by adenylosuccinate synthase: BR63_12955.
(2) N6-(1,2-Dicarboxyethyl)-AMP => AMP. N6-(1,2-Dicarboxyethyl)-AMP <=> Fumarate + AMP (R01083, EC 4.3.2.2). Catalysed by adenylosuccinate lyase: BR63_09475, BR63_15925.
(3) AMP <=> ADP. ATP + AMP <=> 2 ADP (R00127, EC 2.7.4.3). Catalysed by adenylate kinase: BR63_14935.
(4) ADP <=> ATP. ATP + NDP <=> ADP + Nucleoside triphosphate (R00331, EC 2.7.4.6). Catalysed by nucleoside-diphosphate kinase: BR63_14510.

Deoxyribonucleotide biosynthesis, ADP/GDP/CDP/UDP => dATP/dGTP/dCTP/dUTP (module M00053, partly present):
(1) ADP => dADP. dADP + Thioredoxin disulfide + H2O <=> Thioredoxin + ADP (R02017, EC 1.17.4.1). Catalysed by ribonucleoside-diphosphate reductase alpha chain: BR63_09965.
(2) dADP <=> dATP. ATP + dADP <=> ADP + dATP (R01137, EC 2.7.4.6). Catalysed by nucleoside-diphosphate kinase: BR63_14510.
(3) New starting compound: GDP => dGDP. dGDP + Thioredoxin disulfide + H2O <=> GDP + Thioredoxin (R02019, EC 1.17.4.1). Catalysed by ribonucleoside-diphosphate reductase alpha chain: BR63_09965.
(4) dGDP <=> dGTP. ATP + dGDP <=> ADP + dGTP (R01857, EC 2.7.4.6). Catalysed by nucleoside-diphosphate kinase: BR63_14510.
(5) New starting compound: CDP => dCDP. dCDP + Thioredoxin disulfide + H2O <=> Thioredoxin + CDP (R02024, EC 1.17.4.1). Catalysed by ribonucleoside-diphosphate reductase alpha chain: BR63_09965.
(6) dCDP <=> dCTP. ATP + dCDP <=> ADP + dCTP (R02326, EC 2.7.4.6). Catalysed by nucleoside-diphosphate kinase: BR63_14510.
(7) New starting compound: UDP <=> dUDP. dUDP + Thioredoxin disulfide + H2O <=> Thioredoxin + UDP (R02018, EC 1.17.4.1). Catalysed by ribonucleoside-diphosphate reductase alpha chain: BR63_09965.
(8) dUDP <=> dUTP. ATP + dUDP <=> ADP + dUTP (R02331, EC 2.7.4.6). Catalysed by nucleoside-diphosphate kinase: BR63_14510.

Pyrimidine deoxyribonucleotide biosynthesis, UDP => dTTP (module M00938, partly present):
(1) UDP <=> dUDP. Reaction R02018 (BR63_09965), as in step 7 of module M00053.
(2) dUDP <=> dUTP. Reaction R02331 (BR63_14510), as in step 8 of module M00053.
(3) dUTP => dUMP. Reaction R02100. No gene is listed for this step.
(4) dUMP => dTMP. 5,10-Methylenetetrahydrofolate + dUMP + NADPH + H+ <=> Tetrahydrofolate + dTMP + NADP+ (R06613, EC 2.1.1.148). Catalysed by thymidylate synthase (FAD): BR63_14705.
(5) dTMP => dTDP. ATP + dTMP <=> ADP + dTDP (R02094, EC 2.7.4.9). Catalysed by dTMP kinase: tmk (BR63_00405).
(6) dTDP <=> dTTP. ATP + dTDP <=> ADP + dTTP (R02093, EC 2.7.4.6). Catalysed by nucleoside-diphosphate kinase: BR63_14510.

Adenine ribonucleotide degradation, AMP => Urate (module M00958, partly present):
(1) AMP => IMP. Reaction R00181. No gene is listed for this step.
(2) IMP => Inosine. IMP + H2O <=> Inosine + Orthophosphate (R01126, EC 3.1.3.5). Catalysed by 5'/3'-nucleotidase: surE (BR63_05370).
(3) From the substrate of step 1: AMP => Adenosine. AMP + H2O <=> Adenosine + Orthophosphate (R00183, EC 3.1.3.5). Catalysed by 5'/3'-nucleotidase: surE.
(4) Adenosine => Inosine. Adenosine + H2O <=> Inosine + Ammonia (R01560, EC 3.5.4.4). Catalysed by purine-nucleoside/S-methyl-5'-thioadenosine phosphorylase / adenosine deaminase: pgeF (BR63_01720).
(5) Inosine <=> Hypoxanthine. Inosine + Orthophosphate <=> Hypoxanthine + alpha-D-Ribose 1-phosphate (R01863, EC 2.4.2.1). Catalysed by purine-nucleoside/S-methyl-5'-thioadenosine phosphorylase / adenosine deaminase: pgeF.
(6) Hypoxanthine => Xanthine. Reaction R01768 or R01769. No gene is listed for this step.
(7) Xanthine => Urate. Reaction R02103 or R02107. No gene is listed for this step.

Guanine ribonucleotide degradation, GMP => Urate (module M00959, partly present):
(1) GMP => Guanosine. GMP + H2O <=> Guanosine + Orthophosphate (R01227, EC 3.1.3.5). Catalysed by 5'/3'-nucleotidase: surE.
(2) Guanosine <=> Guanine. Guanosine + Orthophosphate <=> Guanine + alpha-D-Ribose 1-phosphate (R02147, EC 2.4.2.1). Catalysed by purine-nucleoside/S-methyl-5'-thioadenosine phosphorylase / adenosine deaminase: pgeF.
(3) Guanine => Xanthine. Reaction R01676. No gene is listed for this step.
(4) Xanthine => Urate. Reaction R02103 or R02107. No gene is listed for this step.

Further reactions:
Adenine <=> AMP. AMP + Diphosphate <=> Adenine + 5-Phospho-alpha-D-ribose 1-diphosphate (R00190, EC 2.4.2.7). Catalysed by adenine phosphoribosyltransferase: BR63_02595.
Hypoxanthine => IMP. IMP + Diphosphate <=> Hypoxanthine + 5-Phospho-alpha-D-ribose 1-diphosphate (R01132, EC 2.4.2.8). Catalysed by hypoxanthine phosphoribosyltransferase: hpt (BR63_09550).
dGTP => Deoxyguanosine. dGTP + H2O <=> Deoxyguanosine + Triphosphate (R01856, EC 3.1.5.1). Catalysed by dGTPase: BR63_07165.
dGMP => Deoxyguanosine. dGMP + H2O <=> Deoxyguanosine + Orthophosphate (R01968, EC 3.1.3.5). Catalysed by 5'/3'-nucleotidase: surE.
Guanine => GMP. GMP + Diphosphate <=> Guanine + 5-Phospho-alpha-D-ribose 1-diphosphate (R01229, EC 2.4.2.22, 2.4.2.8). Catalysed by hypoxanthine phosphoribosyltransferase: hpt; xanthine phosphoribosyltransferase: BR63_13225.
dGMP <=> dGDP. ATP + dGMP <=> ADP + dGDP (R02090, EC 2.7.4.8). Catalysed by guanylate kinase: BR63_06515.
Cytosine => Uracil. Cytosine + H2O <=> Uracil + Ammonia (R00974, EC 3.5.4.1). Catalysed by cytosine/creatinine deaminase: codA (BR63_13675).
Uracil => UMP. UMP + Diphosphate <=> Uracil + 5-Phospho-alpha-D-ribose 1-diphosphate (R00966, EC 2.4.2.9). Catalysed by uracil phosphoribosyltransferase: BR63_12490; pyrimidine operon attenuation protein / uracil phosphoribosyltransferase: pyrR (BR63_06780).
UMP => Uridine. UMP + H2O <=> Uridine + Orthophosphate (R00963, EC 3.1.3.5). Catalysed by 5'/3'-nucleotidase: surE.
Uridine => UMP. ATP + Uridine <=> ADP + UMP (R00964, EC 2.7.1.48). Catalysed by uridine kinase: BR63_08505.
Uridine => UMP. GTP + Uridine <=> GDP + UMP (R00968, EC 2.7.1.48). Catalysed by uridine kinase: BR63_08505.
Uridine <=> Uracil. Uridine + Orthophosphate <=> Uracil + alpha-D-Ribose 1-phosphate (R01876, EC 2.4.2.2). Catalysed by pyrimidine-nucleoside phosphorylase: BR63_04080.
CMP => Cytidine. CMP + H2O <=> Cytidine + Orthophosphate (R00511, EC 3.1.3.5). Catalysed by 5'/3'-nucleotidase: surE.
Cytidine => CMP. ATP + Cytidine <=> ADP + CMP (R00513, EC 2.7.1.48). Catalysed by uridine kinase: BR63_08505.
CMP <=> CDP. ATP + CMP <=> ADP + CDP (R00512, EC 2.7.4.25). Catalysed by CMP/dCMP kinase: BR63_04235.
Cytidine => CMP. GTP + Cytidine <=> GDP + CMP (R00517, EC 2.7.1.48). Catalysed by uridine kinase: BR63_08505.
Cytidine => Uridine. Cytidine + H2O <=> Uridine + Ammonia (R01878, EC 3.5.4.5). Catalysed by cytidine deaminase: BR63_07285.
Cytidine <=> Cytosine. Cytidine + Orthophosphate <=> Cytosine + alpha-D-Ribose 1-phosphate (R02296, EC 2.4.2.2). Catalysed by pyrimidine-nucleoside phosphorylase: BR63_04080.
dCMP => dUMP. dCMP + H2O <=> dUMP + Ammonia (R01663, EC 3.5.4.12). Catalysed by dCMP deaminase: BR63_12485.
dUMP => dUDP. ATP + dUMP <=> ADP + dUDP (R02098, EC 2.7.4.9). Catalysed by dTMP kinase: tmk.
dUMP => Deoxyuridine. dUMP + H2O <=> Deoxyuridine + Orthophosphate (R02102, EC 3.1.3.5). Catalysed by 5'/3'-nucleotidase: surE.
dCMP => Deoxycytidine. dCMP + H2O <=> Deoxycytidine + Orthophosphate (R01664, EC 3.1.3.5). Catalysed by 5'/3'-nucleotidase: surE.
dCMP <=> dCDP. ATP + dCMP <=> ADP + dCDP (R01665, EC 2.7.4.25). Catalysed by CMP/dCMP kinase: BR63_04235.
Deoxycytidine => Deoxyuridine. Deoxycytidine + H2O <=> Deoxyuridine + Ammonia (R02485, EC 3.5.4.5). Catalysed by cytidine deaminase: BR63_07285.
dTMP => Thymidine. dTMP + H2O <=> Thymidine + Orthophosphate (R01569, EC 3.1.3.5). Catalysed by 5'/3'-nucleotidase: surE.
Thymidine <=> Thymine. Thymidine + Orthophosphate <=> Thymine + 2-Deoxy-D-ribose 1-phosphate (R01570, EC 2.4.2.2). Catalysed by pyrimidine-nucleoside phosphorylase: BR63_04080.
Adenosine <=> Adenine. Adenosine + Orthophosphate <=> Adenine + alpha-D-Ribose 1-phosphate (R01561, EC 2.4.2.1). Catalysed by purine-nucleoside/S-methyl-5'-thioadenosine phosphorylase / adenosine deaminase: pgeF.
Xanthine => Xanthosine 5'-phosphate. Xanthosine 5'-phosphate + Diphosphate <=> Xanthine + 5-Phospho-alpha-D-ribose 1-diphosphate (R02142, EC 2.4.2.22, 2.4.2.8). Catalysed by hypoxanthine phosphoribosyltransferase: hpt; xanthine phosphoribosyltransferase: BR63_13225.
Xanthosine 5'-phosphate => Xanthosine. Xanthosine 5'-phosphate + H2O <=> Xanthosine + Orthophosphate (R02719, EC 3.1.3.5). Catalysed by 5'/3'-nucleotidase: surE.
ATP => dATP. ATP + Formate <=> dATP + CO2 + H2O (R11634, EC 1.1.98.6). Catalysed by ribonucleoside-triphosphate reductase (formate): BR63_01505.
GTP => dGTP. GTP + Formate <=> dGTP + CO2 + H2O (R11633, EC 1.1.98.6). Catalysed by ribonucleoside-triphosphate reductase (formate): BR63_01505.
UTP => dUTP. UTP + Formate <=> dUTP + CO2 + H2O (R11635, EC 1.1.98.6). Catalysed by ribonucleoside-triphosphate reductase (formate): BR63_01505.
CTP => dCTP. CTP + Formate <=> dCTP + CO2 + H2O (R11636, EC 1.1.98.6). Catalysed by ribonucleoside-triphosphate reductase (formate): BR63_01505.
XTP => Xanthosine 5'-phosphate. XTP + H2O <=> Xanthosine 5'-phosphate + Diphosphate (R02720, EC 3.6.1.66). Catalysed by XTP/dITP diphosphohydrolase: BR63_15480.
dIDP <=> dITP. ATP + dIDP <=> ADP + dITP (R03530, EC 2.7.4.6). Catalysed by nucleoside-diphosphate kinase: BR63_14510.
dITP => 2'-Deoxyinosine 5'-phosphate. dITP + H2O <=> 2'-Deoxyinosine 5'-phosphate + Diphosphate (R03531, EC 3.6.1.66). Catalysed by XTP/dITP diphosphohydrolase: BR63_15480.
2'-Deoxyinosine 5'-phosphate => Deoxyinosine. 2'-Deoxyinosine 5'-phosphate + H2O <=> Deoxyinosine + Orthophosphate (R12958, EC 3.1.3.5). Catalysed by 5'/3'-nucleotidase: surE.
IDP <=> ITP. ATP + IDP <=> ADP + ITP (R00722, EC 2.7.4.6). Catalysed by nucleoside-diphosphate kinase: BR63_14510.
dAMP <=> dADP. ATP + dAMP <=> ADP + dADP (R01547, EC 2.7.4.3). Catalysed by adenylate kinase: BR63_14935.
dAMP => Deoxyadenosine. dAMP + H2O <=> Deoxyadenosine + Orthophosphate (R02088, EC 3.1.3.5). Catalysed by 5'/3'-nucleotidase: surE.

Modules complete in this genome:
Adenine ribonucleotide biosynthesis, IMP => ADP,ATP (M00049)
Guanine ribonucleotide biosynthesis, IMP => GDP,GTP (M00050)
Pyrimidine ribonucleotide biosynthesis, UMP => UDP/UTP,CDP/CTP (M00052)
